Metabolic pathways - Sinorhizobium medicae (part 9 of 9)
KEGG pathway smd01100
Organism: Sinorhizobium medicae (Prokaryotes > Bacteria > Alphaproteobacteria > Sinorhizobium)
Genes are placed on KEGG's reference pathway by orthology. The organism may not use every step.

[Further reactions]
- Pyridoxal <=> Pyridoxamine. Pyridoxamine + H2O + Oxygen <=> Pyridoxal + Ammonia + Hydrogen peroxide (R01710, EC 1.4.3.5). Catalysed by pyridoxamine 5'-phosphate oxidase: Smed_0509.
- Pyridoxal <=> Pyridoxine. Pyridoxine + Oxygen <=> Pyridoxal + Hydrogen peroxide (R01711, EC 1.4.3.5). Catalysed by pyridoxamine 5'-phosphate oxidase: Smed_0509.
- (R)-S-Lactoylglutathione <=> (R)-Lactate. (R)-S-Lactoylglutathione + H2O <=> Glutathione + (R)-Lactate (R01736, EC 3.1.2.6). Catalysed by hydroxyacylglutathione hydrolase: Smed_2240, Smed_2552.
- O-Acetyl-L-homoserine <=> L-Homoserine. Acetyl-CoA + L-Homoserine <=> CoA + O-Acetyl-L-homoserine (R01776, EC 2.3.1.31). Catalysed by homoserine O-succinyltransferase/O-acetyltransferase: Smed_3030.
- Quinate <=> 3-Dehydroquinate. Quinate + NAD+ <=> 3-Dehydroquinate + NADH + H+ (R01872, EC 1.1.1.24). Catalysed by quinate/shikimate dehydrogenase (NAD+): Smed_5698.
- D-Glucosamine <=> D-Glucosamine 6-phosphate. ATP + D-Glucosamine <=> ADP + D-Glucosamine 6-phosphate (R01961, EC 2.7.1.8). Catalysed by glucosamine kinase: Smed_3407.
- O-Acetyl-L-homoserine <=> L-Homocysteine. O-Acetyl-L-homoserine + Thiosulfate + Thioredoxin + H+ <=> L-Homocysteine + Sulfite + Thioredoxin disulfide + Acetate (R02026). Catalysed by O-acetylhomoserine (thiol)-lyase: Smed_0867.
- Imidazole-4-acetaldehyde <=> Imidazole-4-acetate. Imidazole-4-acetaldehyde + NAD+ + H2O <=> Imidazole-4-acetate + NADH + H+ (R04065, EC 1.2.1.3). Catalysed by aldehyde dehydrogenase (NAD+): Smed_2414, Smed_4632, Smed_5602, Smed_5721.
- Mannitol <=> D-Mannitol 1-phosphate. D-Mannitol 1-phosphate + H2O <=> Mannitol + Orthophosphate (R02167, EC 3.1.3.22). Catalysed by mannitol-1-/sugar-/sorbitol-6-phosphatase: Smed_4703.
- (S)-Lactaldehyde <=> (S)-Lactate. (S)-Lactaldehyde + NAD+ + H2O <=> (S)-Lactate + NADH + H+ (R01446, EC 1.2.1.22). Catalysed by lactaldehyde dehydrogenase / glycolaldehyde dehydrogenase: Smed_2446.
- (S)-Lactaldehyde <=> Methylglyoxal. (S)-Lactaldehyde + NAD+ <=> Methylglyoxal + NADH + H+ (R10715, EC 1.1.1.6). Catalysed by glycerol dehydrogenase: Smed_2460.
- Nicotinamide-beta-riboside <=> Nicotinamide. Nicotinamide-beta-riboside + Orthophosphate <=> Nicotinamide + alpha-D-Ribose 1-phosphate (R02294, EC 2.4.2.1). Catalysed by purine-nucleoside phosphorylase: Smed_3341.
- Nicotinamide-beta-riboside <=> Nicotinamide D-ribonucleotide. Nicotinamide D-ribonucleotide + H2O <=> Nicotinamide-beta-riboside + Orthophosphate (R02323, EC 3.1.3.5). Catalysed by 5'/3'-nucleotidase: Smed_1168; 5'-nucleotidase / UDP-sugar diphosphatase: Smed_2690.
- Nicotinamide D-ribonucleotide <=> NAD+. NAD+ + H2O <=> AMP + Nicotinamide D-ribonucleotide (R00103, EC 3.6.1.22, 3.6.1.9). Catalysed by NAD+ diphosphatase: Smed_3430; nucleoside triphosphate diphosphatase: Smed_1097.
- Nicotinamide D-ribonucleotide <=> NAD+. ATP + Nicotinamide D-ribonucleotide <=> Diphosphate + NAD+ (R00137, EC 2.7.7.18). Catalysed by nicotinate-nucleotide adenylyltransferase: Smed_3012.
- Nicotinamide D-ribonucleotide <=> Nicotinate D-ribonucleotide. Nicotinamide D-ribonucleotide + H2O <=> Nicotinate D-ribonucleotide + Ammonia (R02322, EC 3.5.1.42). Catalysed by nicotinamide-nucleotide amidase: Smed_1086.
- L-Rhamnose <=> L-Rhamnulose (R02437, EC 5.3.1.14). Catalysed by L-rhamnose isomerase / sugar isomerase: Smed_0222.
- L-Rhamnofuranose <=> L-Rhamnono-1,4-lactone. L-Rhamnofuranose + NAD+ <=> L-Rhamnono-1,4-lactone + NADH + H+ (R03942, EC 1.1.1.173). Catalysed by L-rhamnose 1-dehydrogenase: Smed_5223.
- Deoxycytidine <=> Deoxyuridine. Deoxycytidine + H2O <=> Deoxyuridine + Ammonia (R02485, EC 3.5.4.5). Catalysed by cytidine deaminase: Smed_3340.
- Deoxyuridine <=> dUMP. dUMP + H2O <=> Deoxyuridine + Orthophosphate (R02102, EC 3.1.3.5, 3.1.3.89). Catalysed by 5'/3'-nucleotidase: Smed_1168; 5'-nucleotidase: Smed_0705; 5'-nucleotidase / UDP-sugar diphosphatase: Smed_2690.
- Deoxyuridine <=> Uracil. Deoxyuridine + Orthophosphate <=> Uracil + 2-Deoxy-D-ribose 1-phosphate (R02484, EC 2.4.2.4, 2.4.2.1). Catalysed by thymidine phosphorylase: Smed_3342; purine-nucleoside phosphorylase: Smed_3341.
- (R)-Lactaldehyde <=> Methylglyoxal. (R)-Lactaldehyde + NAD+ <=> Methylglyoxal + NADH + H+ (R02527, EC 1.1.1.79). Catalysed by glyoxylate/hydroxypyruvate reductase: Smed_3362, Smed_5604.
- (R)-S-Lactoylglutathione <=> Methylglyoxal. (R)-S-Lactoylglutathione <=> Glutathione + Methylglyoxal (R02530, EC 4.4.1.5). Catalysed by lactoylglutathione lyase: Smed_1450.
- beta-D-Fructose 6-phosphate <=> alpha-D-Glucose 6-phosphate. alpha-D-Glucose 6-phosphate <=> beta-D-Fructose 6-phosphate (R02740, EC 5.3.1.9). Catalysed by glucose-6-phosphate isomerase: Smed_0109; glucose-6-phosphate isomerase, archaeal: Smed_2463.
- 2-Deoxy-D-ribose 1-phosphate <=> 2-Deoxy-D-ribose 5-phosphate (R02749, EC 5.4.2.7). Catalysed by phosphopentomutase: Smed_3345.
- 2-Deoxy-D-ribose 5-phosphate <=> D-Glyceraldehyde 3-phosphate. 2-Deoxy-D-ribose 5-phosphate <=> D-Glyceraldehyde 3-phosphate + Acetaldehyde (R01066, EC 4.1.2.4). Catalysed by deoxyribose-phosphate aldolase: Smed_2469, Smed_4631.
- 2-Deoxy-D-ribose 5-phosphate <=> Deoxyribose. 2-Deoxy-D-ribose 5-phosphate + ADP <=> Deoxyribose + ATP (R02750, EC 2.7.1.15). Catalysed by ribokinase: Smed_0052, Smed_4013.
- 3-Oxoacyl-[acyl-carrier protein] <=> (3R)-3-Hydroxyacyl-[acyl-carrier protein]. (3R)-3-Hydroxyacyl-[acyl-carrier protein] + NADP+ <=> 3-Oxoacyl-[acyl-carrier protein] + NADPH + H+ (R02767, EC 1.1.1.100). Catalysed by 3-oxoacyl-[acyl-carrier protein] reductase: Smed_0745, Smed_2901, Smed_3165, Smed_3570, Smed_3675, Smed_6193.
- (3R)-3-Hydroxyacyl-[acyl-carrier protein] <=> trans-2,3-Dehydroacyl-[acyl-carrier protein]. (3R)-3-Hydroxyacyl-[acyl-carrier protein] <=> trans-2,3-Dehydroacyl-[acyl-carrier protein] + H2O (R10208, EC 4.2.1.59). Catalysed by 3-hydroxyacyl-[acyl-carrier protein] dehydratase / trans-2-decenoyl-[acyl-carrier protein] isomerase: Smed_3450; 3-hydroxyacyl-[acyl-carrier-protein] dehydratase: Smed_1140, Smed_1740.
- UDP-N-acetylmuramoyl-L-alanine <=> UDP-N-acetylmuramoyl-L-alanyl-D-glutamate. ATP + UDP-N-acetylmuramoyl-L-alanine + D-Glutamate <=> ADP + Orthophosphate + UDP-N-acetylmuramoyl-L-alanyl-D-glutamate (R02783, EC 6.3.2.9). Catalysed by UDP-N-acetylmuramoylalanine--D-glutamate ligase: Smed_2084.
- UDP-N-acetylmuramoyl-L-alanyl-gamma-D-glutamyl-L-lysine <=> UDPMurNAc(oyl-L-Ala-D-gamma-Glu-L-Lys-D-Ala-D-Ala). ATP + UDP-N-acetylmuramoyl-L-alanyl-gamma-D-glutamyl-L-lysine + D-Alanyl-D-alanine <=> ADP + Orthophosphate + UDPMurNAc(oyl-L-Ala-D-gamma-Glu-L-Lys-D-Ala-D-Ala) (R04573, EC 6.3.2.10). Catalysed by UDP-N-acetylmuramoyl-tripeptide--D-alanyl-D-alanine ligase: Smed_2086.
- UDPMurNAc(oyl-L-Ala-D-gamma-Glu-L-Lys-D-Ala-D-Ala) <=> MurAc(oyl-L-Ala-D-gamma-Glu-L-Lys-D-Ala-D-Ala)-diphospho-undecaprenol. UDPMurNAc(oyl-L-Ala-D-gamma-Glu-L-Lys-D-Ala-D-Ala) + di-trans,poly-cis-Undecaprenyl phosphate <=> UMP + MurAc(oyl-L-Ala-D-gamma-Glu-L-Lys-D-Ala-D-Ala)-diphospho-undecaprenol (R05629, EC 2.7.8.13). Catalysed by phospho-N-acetylmuramoyl-pentapeptide-transferase: Smed_2085.
- MurAc(oyl-L-Ala-D-gamma-Glu-L-Lys-D-Ala-D-Ala)-diphospho-undecaprenol <=> Undecaprenyl-diphospho-N-acetylmuramoyl-(N-acetylglucosamine)-L-alanyl-gamma-D-glutamyl-L-lysyl-D-alanyl-D-alanine. MurAc(oyl-L-Ala-D-gamma-Glu-L-Lys-D-Ala-D-Ala)-diphospho-undecaprenol + UDP-N-acetyl-alpha-D-glucosamine <=> Undecaprenyl-diphospho-N-acetylmuramoyl-(N-acetylglucosamine)-L-alanyl-gamma-D-glutamyl-L-lysyl-D-alanyl-D-alanine + UDP (R05662, EC 2.4.1.227). Catalysed by UDP-N-acetylglucosamine--N-acetylmuramyl-(pentapeptide) pyrophosphoryl-undecaprenol N-acetylglucosamine transferase: Smed_2082.
- XTP <=> Xanthosine 5'-phosphate. XTP + H2O <=> Xanthosine 5'-phosphate + Diphosphate (R02720, EC 3.6.1.66). Catalysed by XTP/dITP diphosphohydrolase: Smed_0008.
- Pantetheine <=> Pantetheine 4'-phosphate. ATP + Pantetheine <=> ADP + Pantetheine 4'-phosphate (R02971, EC 2.7.1.33). Catalysed by type I pantothenate kinase: Smed_3257.
- UDP-N-acetylmuramoyl-L-alanine <=> UDP-N-acetylmuramate. ATP + UDP-N-acetylmuramate + L-Alanine <=> ADP + Orthophosphate + UDP-N-acetylmuramoyl-L-alanine (R03193, EC 6.3.2.8). Catalysed by UDP-N-acetylmuramate--alanine ligase: Smed_2081.
- 4-Trimethylammoniobutanal <=> 4-Trimethylammoniobutanoate. 4-Trimethylammoniobutanal + NAD+ + H2O <=> 4-Trimethylammoniobutanoate + NADH + H+ (R03283, EC 1.2.1.3). Catalysed by aldehyde dehydrogenase (NAD+): Smed_2414, Smed_4632, Smed_5602, Smed_5721.
- 2-Carboxy-2,5-dihydro-5-oxofuran-2-acetate <=> 3-Carboxy-cis,cis-muconate (R03307, EC 5.5.1.2). Catalysed by 3-carboxy-cis,cis-muconate cycloisomerase: Smed_4210.
- 3-Carboxy-cis,cis-muconate <=> 3,4-Dihydroxybenzoate. 3,4-Dihydroxybenzoate + Oxygen <=> 3-Carboxy-cis,cis-muconate (R01631, EC 1.13.11.3). Catalysed by protocatechuate 3,4-dioxygenase, alpha subunit: Smed_4209; protocatechuate 3,4-dioxygenase, beta subunit: Smed_4208.
- 2-Carboxy-2,5-dihydro-5-oxofuran-2-acetate <=> 2-Oxo-2,3-dihydrofuran-5-acetate. 2-Carboxy-2,5-dihydro-5-oxofuran-2-acetate <=> 2-Oxo-2,3-dihydrofuran-5-acetate + CO2 (R03470, EC 4.1.1.44). Catalysed by 4-carboxymuconolactone decarboxylase: Smed_0843, Smed_4207, Smed_4453.
- 2',3'-Cyclic AMP <=> 3'-AMP. 2',3'-Cyclic AMP + H2O <=> 3'-AMP (R03537, EC 3.1.4.16). Catalysed by 2',3'-cyclic-nucleotide 2'-phosphodiesterase: Smed_2645.
- 3'-AMP <=> Adenosine. 3'-AMP + H2O <=> Adenosine + Orthophosphate (R01562, EC 3.1.3.6). Catalysed by 5'/3'-nucleotidase: Smed_1168.
- 2',3'-Cyclic UMP <=> 3'-UMP. 2',3'-Cyclic UMP + H2O <=> 3'-UMP (R03538, EC 3.1.4.16). Catalysed by 2',3'-cyclic-nucleotide 2'-phosphodiesterase: Smed_2645.
- 3'-UMP <=> Uridine. 3'-UMP + H2O <=> Uridine + Orthophosphate (R01877, EC 3.1.3.6). Catalysed by 5'/3'-nucleotidase: Smed_1168.
- Carbamate <=> Carbamoyl phosphate. ATP + Carbamate <=> ADP + Carbamoyl phosphate (R01395, EC 2.7.2.2, 6.3.5.5). Catalysed by carbamate kinase: Smed_5204; carbamoyl-phosphate synthase large subunit: Smed_1257, Smed_4563; carbamoyl-phosphate synthase small subunit: Smed_2229.
- D-Allose 6-phosphate <=> D-Allulose 6-phosphate (R09030, EC 5.3.1.6). Catalysed by ribose 5-phosphate isomerase B: Smed_3746.
- L-Selenocysteine <=> L-Alanine + Hydrogen selenide. L-Selenocysteine + Reduced acceptor <=> Hydrogen selenide + L-Alanine + Acceptor (R03599, EC 4.4.1.16). Catalysed by cysteine desulfurase / selenocysteine lyase: Smed_1465.
- 5,6-Dihydroxyindole <=> Indole-5,6-quinone. 2 5,6-Dihydroxyindole + Oxygen <=> 2 Indole-5,6-quinone + 2 H2O (R04884, EC 1.14.18.1). Catalysed by tyrosinase: Smed_6129, Smed_6429.
- 2-Dehydro-3-deoxy-L-fuconate <=> L-Fuconate. L-Fuconate <=> 2-Dehydro-3-deoxy-L-fuconate + H2O (R03688, EC 4.2.1.68). Catalysed by L-fuconate dehydratase: Smed_4969.
- Phylloquinone <=> Phylloquinol. Phylloquinone + NADH + H+ <=> Phylloquinol + NAD+ (R03816, EC 1.6.5.2). Catalysed by NAD(P)H dehydrogenase (quinone): Smed_3499; NAD(P)H dehydrogenase (quinone): Smed_1384, Smed_5226, Smed_5291; NAD(P)H dehydrogenase (quinone): Smed_1972.
- Glutaminyl-tRNA <=> L-Glutamyl-tRNA(Gln). Glutaminyl-tRNA + L-Glutamate + Orthophosphate + ADP <=> L-Glutamyl-tRNA(Gln) + L-Glutamine + ATP + H2O (R03905, EC 6.3.5.7). Catalysed by aspartyl-tRNA(Asn)/glutamyl-tRNA(Gln) amidotransferase subunit A: Smed_0944, Smed_2984, Smed_3413, Smed_4296; aspartyl-tRNA(Asn)/glutamyl-tRNA(Gln) amidotransferase subunit B: Smed_0946; aspartyl-tRNA(Asn)/glutamyl-tRNA(Gln) amidotransferase subunit C: Smed_0943.
- 2',3'-Cyclic CMP <=> 3'-CMP. 2',3'-Cyclic CMP + H2O <=> 3'-CMP (R03929, EC 3.1.4.16). Catalysed by 2',3'-cyclic-nucleotide 2'-phosphodiesterase: Smed_2645.
- 3'-CMP <=> Cytidine. 3'-CMP + H2O <=> Cytidine + Orthophosphate (R02370, EC 3.1.3.6). Catalysed by 5'/3'-nucleotidase: Smed_1168.
- 3-Hydroxyisovaleryl-CoA <=> 3-Methylcrotonyl-CoA. 3-Hydroxyisovaleryl-CoA <=> 3-Methylcrotonyl-CoA + H2O (R04137, EC 4.2.1.17). Catalysed by enoyl-CoA hydratase: Smed_3574; 3-hydroxyacyl-CoA dehydrogenase / enoyl-CoA hydratase / 3-hydroxybutyryl-CoA epimerase: Smed_0144.
- 2-Aminoethylphosphonate <=> Phosphonoacetaldehyde. 2-Aminoethylphosphonate + Pyruvate <=> Phosphonoacetaldehyde + L-Alanine (R04152, EC 2.6.1.37). Catalysed by 2-aminoethylphosphonate-pyruvate transaminase: Smed_4874.
- Globoside <=> alpha-D-Galactosyl-(1->4)-beta-D-galactosyl-(1->4)-beta-D-glucosyl-(1<->1)-ceramide. alpha-D-Galactosyl-(1->4)-beta-D-galactosyl-(1->4)-beta-D-glucosyl-(1<->1)-ceramide + N-Acetyl-D-galactosamine <=> Globoside + H2O (R04184, EC 3.2.1.52). Catalysed by hexosaminidase: Smed_4653.
- alpha-D-Galactosyl-(1->4)-beta-D-galactosyl-(1->4)-beta-D-glucosyl-(1<->1)-ceramide <=> Lactosylceramide. alpha-D-Galactosyl-(1->4)-beta-D-galactosyl-(1->4)-beta-D-glucosyl-(1<->1)-ceramide + H2O <=> D-Galactose + Lactosylceramide (R03618, EC 3.2.1.22). Catalysed by alpha-galactosidase: Smed_4139, Smed_4144.
- (2S,3S)-3-Hydroxy-2-methylbutanoyl-CoA <=> 2-Methylacetoacetyl-CoA. (2S,3S)-3-Hydroxy-2-methylbutanoyl-CoA + NAD+ <=> 2-Methylacetoacetyl-CoA + NADH + H+ (R04203, EC 1.1.1.35). Catalysed by 3-hydroxyacyl-CoA dehydrogenase / enoyl-CoA hydratase / 3-hydroxybutyryl-CoA epimerase: Smed_0144.
- (2S,3S)-3-Hydroxy-2-methylbutanoyl-CoA <=> 2-Methylbut-2-enoyl-CoA. (2S,3S)-3-Hydroxy-2-methylbutanoyl-CoA <=> 2-Methylbut-2-enoyl-CoA + H2O (R04204, EC 4.2.1.17). Catalysed by enoyl-CoA hydratase: Smed_3574; 3-hydroxyacyl-CoA dehydrogenase / enoyl-CoA hydratase / 3-hydroxybutyryl-CoA epimerase: Smed_0144.
- 2-Methylbut-2-enoyl-CoA <=> (S)-2-Methylbutanoyl-CoA. (S)-2-Methylbutanoyl-CoA + Acceptor <=> 2-Methylbut-2-enoyl-CoA + Reduced acceptor (R03172, EC 1.3.8.7). Catalysed by acyl-CoA dehydrogenase: Smed_2175.
- trans-3-Hydroxy-L-proline <=> 1-Pyrroline-2-carboxylate. trans-3-Hydroxy-L-proline <=> 1-Pyrroline-2-carboxylate + H2O (R04374, EC 4.2.1.77). Catalysed by trans-L-3-hydroxyproline dehydratase: Smed_3861.
- N-Acetyl-D-galactosaminyl-(N-acetylneuraminyl)-D-galactosyl-D-glucosylceramide <=> GM3. N-Acetyl-D-galactosaminyl-(N-acetylneuraminyl)-D-galactosyl-D-glucosylceramide + H2O <=> GM3 + N-Acetyl-D-galactosamine (R04586, EC 3.2.1.52). Catalysed by hexosaminidase: Smed_4653.
- Phenylpropanoate <=> cis-3-(Carboxy-ethyl)-3,5-cyclo-hexadiene-1,2-diol. Phenylpropanoate + Oxygen + NADH + H+ <=> cis-3-(Carboxy-ethyl)-3,5-cyclo-hexadiene-1,2-diol + NAD+ (R06782, EC 1.14.12.19). Catalysed by 3-phenylpropionate/trans-cinnamate dioxygenase ferredoxin reductase component: Smed_0407, Smed_0908, Smed_0910, Smed_5005; 3-phenylpropionate/trans-cinnamate dioxygenase ferredoxin component: Smed_0909, Smed_5006.
- 5-Hydroxyindoleacetaldehyde <=> 5-Hydroxyindoleacetate. 5-Hydroxyindoleacetaldehyde + NAD+ + H2O <=> 5-Hydroxyindoleacetate + H+ + NADH (R04903, EC 1.2.1.3). Catalysed by aldehyde dehydrogenase (NAD+): Smed_2414, Smed_4632, Smed_5602, Smed_5721.
- L-Selenocystathionine <=> Selenohomocysteine. L-Selenocystathionine + H2O <=> Selenohomocysteine + Ammonia + Pyruvate (R04941, EC 4.4.1.13). Catalysed by cysteine-S-conjugate beta-lyase: Smed_1109.
- Selenohomocysteine <=> L-Selenomethionine. Selenohomocysteine + 5-Methyltetrahydropteroyltri-L-glutamate <=> L-Selenomethionine + Tetrahydropteroyltri-L-glutamate (R09365, EC 2.1.1.13). Catalysed by 5-methyltetrahydrofolate--homocysteine methyltransferase: Smed_1771, Smed_1784, Smed_2870.
- L-Selenomethionine <=> Methaneselenol. L-Selenomethionine + H2O <=> Methaneselenol + Ammonia + 2-Oxobutanoate (R04770, EC 4.4.1.11). Catalysed by methionine-gamma-lyase: Smed_2201, Smed_4014.
- L-Selenomethionine <=> Selenomethionyl-tRNA(Met). ATP + L-Selenomethionine + tRNA(Met) <=> AMP + Diphosphate + Selenomethionyl-tRNA(Met) (R04773, EC 6.1.1.10). Catalysed by methionyl-tRNA synthetase: Smed_1290.
- GA2 <=> Lactosylceramide. GA2 + H2O <=> Lactosylceramide + N-Acetyl-D-galactosamine (R03492, EC 3.2.1.52). Catalysed by hexosaminidase: Smed_4653.
- 2',3'-Cyclic GMP <=> Guanosine 3'-phosphate. 2',3'-Cyclic GMP + H2O <=> Guanosine 3'-phosphate (R05135, EC 3.1.4.16). Catalysed by 2',3'-cyclic-nucleotide 2'-phosphodiesterase: Smed_2645.
- Guanosine 3'-phosphate <=> Guanosine. Guanosine 3'-phosphate + H2O <=> Guanosine + Orthophosphate (R02148, EC 3.1.3.6). Catalysed by 5'/3'-nucleotidase: Smed_1168.
- trans-3-Chloroacrylic acid <=> trans-3-Chloroallyl aldehyde. trans-3-Chloroallyl aldehyde + H2O <=> trans-3-Chloroacrylic acid + 2 H+ (R05237, EC 1.2.1.3). Catalysed by aldehyde dehydrogenase (NAD+): Smed_2414, Smed_4632, Smed_5602, Smed_5721.
- trans-3-Chloroallyl aldehyde <=> trans-3-Chloro-2-propene-1-ol. trans-3-Chloro-2-propene-1-ol + NAD+ <=> trans-3-Chloroallyl aldehyde + NADH + H+ (R05233, EC 1.1.1.1). Catalysed by alcohol dehydrogenase: Smed_0584, Smed_2128, Smed_2747; S-(hydroxymethyl)glutathione dehydrogenase / alcohol dehydrogenase: Smed_1024, Smed_3946; alcohol dehydrogenase, propanol-preferring: Smed_2996.
- cis-3-Chloroacrylic acid <=> cis-3-Chloroallyl aldehyde. cis-3-Chloroallyl aldehyde + H2O <=> cis-3-Chloroacrylic acid + 2 H+ (R05238, EC 1.2.1.3). Catalysed by aldehyde dehydrogenase (NAD+): Smed_2414, Smed_4632, Smed_5602, Smed_5721.
- cis-3-Chloroallyl aldehyde <=> cis-3-Chloro-2-propene-1-ol. cis-3-Chloro-2-propene-1-ol + NAD+ <=> cis-3-Chloroallyl aldehyde + NADH + H+ (R05234, EC 1.1.1.1). Catalysed by alcohol dehydrogenase: Smed_0584, Smed_2128, Smed_2747; S-(hydroxymethyl)glutathione dehydrogenase / alcohol dehydrogenase: Smed_1024, Smed_3946; alcohol dehydrogenase, propanol-preferring: Smed_2996.
- Chloroacetic acid <=> Chloroacetaldehyde. Chloroacetaldehyde + NAD+ + H2O <=> Chloroacetic acid + NADH + H+ (R05286, EC 1.2.1.3). Catalysed by aldehyde dehydrogenase (NAD+): Smed_2414, Smed_4632, Smed_5602, Smed_5721.
- Chloroacetic acid <=> Glycolate. Chloroacetic acid + H2O <=> Glycolate + Hydrochloric acid (R05287, EC 3.8.1.2). Catalysed by 2-haloacid dehalogenase: Smed_0542, Smed_0582, Smed_5598.
- cis-2-Chloro-4-carboxymethylenebut-2-en-1,4-olide <=> 2-Chloromaleylacetate. cis-2-Chloro-4-carboxymethylenebut-2-en-1,4-olide + H2O <=> 2-Chloromaleylacetate (R05511, EC 3.1.1.45). Catalysed by carboxymethylenebutenolidase: Smed_0381.
- 4-Chlorocatechol <=> 5-Chloro-2-hydroxymuconic semialdehyde. 4-Chlorocatechol + Oxygen <=> 5-Chloro-2-hydroxymuconic semialdehyde (R05406, EC 1.13.11.2). Catalysed by catechol 2,3-dioxygenase: Smed_0602.
- Biuret <=> Urea-1-carboxylate. Biuret + H2O <=> Urea-1-carboxylate + Ammonia (R05563, EC 3.5.1.84). Catalysed by biuret amidohydrolase: Smed_5340.
- Cobalt-precorrin 3 <=> Cobalt-precorrin 4. Cobalt-precorrin 3 + S-Adenosyl-L-methionine <=> Cobalt-precorrin 4 + S-Adenosyl-L-homocysteine (R05809, EC 2.1.1.131). Catalysed by precorrin-3B C17-methyltransferase / cobalt-factor III methyltransferase: Smed_2815.
- L-Allothreonine <=> Glycine. L-Allothreonine <=> Glycine + Acetaldehyde (R06171, EC 4.1.2.48). Catalysed by threonine aldolase: Smed_2712.
- (R,R)-Tartaric acid <=> 2-Hydroxy-3-oxosuccinate. (R,R)-Tartaric acid + NAD+ <=> 2-Hydroxy-3-oxosuccinate + NADH + H+ (R06180, EC 1.1.1.93). Catalysed by tartrate dehydrogenase/decarboxylase / D-malate dehydrogenase: Smed_5601.
- 4-Fluoromuconolactone <=> 2-Maleylacetate. 4-Fluoromuconolactone + H2O <=> 2-Maleylacetate + Hydrofluoric acid (R08121, EC 3.1.1.45). Catalysed by carboxymethylenebutenolidase: Smed_0381.
- FADH2 <=> FAD. FADH2 + NAD+ <=> FAD + NADH + H+ (R09748, EC 1.5.1.36). Catalysed by flavin-dependent trigonelline monooxygenase, reductase component: Smed_6253.
- 1D-chiro-Inositol <=> 1-Keto-D-chiro-inositol. 1D-chiro-Inositol + NAD+ <=> 1-Keto-D-chiro-inositol + NADH + H+ (R09951, EC 1.1.1.369). Catalysed by myo-inositol 2-dehydrogenase / D-chiro-inositol 1-dehydrogenase: Smed_0190, Smed_4469.
- 1-Keto-D-chiro-inositol <=> 2,4,6/3,5-Pentahydroxycyclohexanone (R09952, EC 5.3.99.11). Catalysed by 2-keto-myo-inositol isomerase: Smed_4269.
- Linamarin <=> Acetone cyanohydrin. Linamarin + H2O <=> Acetone cyanohydrin + beta-D-Glucose (R10040, EC 3.2.1.21). Catalysed by beta-glucosidase: Smed_2786.
- 2-Dehydro-3-deoxy-L-fuconate <=> 2,4-Diketo-3-deoxy-L-fuconate. 2-Dehydro-3-deoxy-L-fuconate + NAD+ <=> 2,4-Diketo-3-deoxy-L-fuconate + NADH + H+ (R10690, EC 1.1.1.434). Catalysed by 2-dehydro-3-deoxy-L-fuconate 4-dehydrogenase: Smed_4971.
- Propane-1,2-diol <=> Hydroxyacetone. Propane-1,2-diol + NAD+ <=> Hydroxyacetone + NADH + H+ (R10717, EC 1.1.1.6). Catalysed by glycerol dehydrogenase: Smed_2460.
- L-Rhamnose <=> L-Rhamnono-1,4-lactone. L-Rhamnose + NADP+ <=> L-Rhamnono-1,4-lactone + NADPH + H+ (R10788, EC 1.1.1.377, 1.1.1.378). Catalysed by L-rhamnose 1-dehydrogenase: Smed_5223.
- (S)-2-Aminobutanoate <=> 2-Oxobutanoate. (S)-2-Aminobutanoate + 2-Oxoglutarate <=> 2-Oxobutanoate + L-Glutamate (R10991, EC 2.6.1.42). Catalysed by branched-chain amino acid aminotransferase: Smed_0585, Smed_3425.
- (S)-2-Aminobutanoate <=> gamma-L-Glutamyl-L-2-aminobutyrate. ATP + L-Glutamate + (S)-2-Aminobutanoate <=> ADP + Orthophosphate + gamma-L-Glutamyl-L-2-aminobutyrate (R10993, EC 6.3.2.2). Catalysed by glutamate---cysteine ligase: Smed_0387.
- gamma-L-Glutamyl-L-2-aminobutyrate <=> Ophthalmate. ATP + gamma-L-Glutamyl-L-2-aminobutyrate + Glycine <=> ADP + Orthophosphate + Ophthalmate (R10994, EC 6.3.2.3). Catalysed by glutathione synthase: Smed_3546, Smed_4907.
- L-Rhamnose <=> L-Rhamnono-1,4-lactone. L-Rhamnose + NAD+ <=> L-Rhamnono-1,4-lactone + NADH + H+ (R10995, EC 1.1.1.378). Catalysed by L-rhamnose 1-dehydrogenase: Smed_5223.
- H. pylori KDO2-lipid IVA <=> Stearoyl-KDO2-lipid IVA. Octadecanoyl-[acyl-carrier protein] + H. pylori KDO2-lipid IVA <=> Stearoyl-KDO2-lipid IVA + Acyl-carrier protein (R12193, EC 2.3.1.-). Catalysed by Kdo2-lipid IVA lauroyltransferase/acyltransferase: Smed_1736.
- Acyl-[acyl-carrier protein] <=> Acyl phosphate. Acyl-[acyl-carrier protein] + Orthophosphate <=> Acyl phosphate + Acyl-carrier protein (R12240, EC 2.3.1.274). Catalysed by phosphate acyltransferase: Smed_0828.
- Daidzin <=> Daidzein. Daidzin + H2O <=> Daidzein + beta-D-Glucose (R13051, EC 3.2.1.21). Catalysed by beta-glucosidase: Smed_2786.
- D-Cysteate <=> Pyruvate. D-Cysteate + H2O <=> Pyruvate + HSO3- + Ammonia (R13759). Catalysed by L-cysteate sulfo-lyase: Smed_5532.
- Acyl-[acyl-carrier protein] + Malonyl-[acyl-carrier protein] <=> 3-Oxoacyl-[acyl-carrier protein] + CO2 + Acyl-carrier protein (R02768, EC 2.3.1.179, 2.3.1.41). Catalysed by 3-oxoacyl-[acyl-carrier-protein] synthase I: Smed_3449; 3-oxoacyl-[acyl-carrier-protein] synthase II: Smed_0747, Smed_1738, Smed_1739.

[Other genes on the map]
- Smed_5926: cytochrome c oxidase, cbb3-type, subunit I [K00404; EC 7.1.1.9]
- Smed_5935: cytochrome c oxidase, cbb3-type, subunit I [K00404; EC 7.1.1.9]
- Smed_6268: cytochrome c oxidase, cbb3-type, subunit I [K00404; EC 7.1.1.9]
- Smed_5925: cytochrome c oxidase, cbb3-type, subunit II [K00405]
- Smed_5934: cytochrome c oxidase, cbb3-type, subunit II [K00405]
- Smed_6267: cytochrome c oxidase, cbb3-type, subunit II [K00405]
- Smed_5923: cytochrome c oxidase, cbb3-type, subunit III [K00406]
- Smed_5932: cytochrome c oxidase, cbb3-type, subunit III [K00406]
- Smed_6265: cytochrome c oxidase, cbb3-type, subunit III [K00406]
- Smed_6353: cytochrome c class I [K00406]
- Smed_5924: Cbb3-type cytochrome oxidase component [K00407]
- Smed_5933: Cbb3-type cytochrome oxidase component [K00407]
- Smed_6266: Cbb3-type cytochrome oxidase component [K00407]
- Smed_1541: ubiquinol-cytochrome c reductase, iron-sulfur subunit [K00411; EC 7.1.1.8]
- Smed_1540: Cytochrome b/b6 domain [K00412]
- Smed_1539: cytochrome c1 [K00413]
- Smed_0447: ATP synthase F0, A subunit [K02108]
- Smed_0449: H+transporting two-sector ATPase B/B' subunit [K02109]
- Smed_0450: ATP synthase F0, B subunit [K02109]
- Smed_0448: H+transporting two-sector ATPase C subunit [K02110]
- Smed_2924: ATP synthase F1, alpha subunit [K02111; EC 7.1.2.2, 7.2.2.1]
- Smed_2922: ATP synthase F1, beta subunit [K02112; EC 7.1.2.2, 7.2.2.1]
- Smed_2925: ATP synthase F1, delta subunit [K02113]
- Smed_2921: ATP synthase F1, epsilon subunit [K02114]
- Smed_2923: ATP synthase F1, gamma subunit [K02115]
- Smed_0522: cytochrome c oxidase assembly protein CtaG/Cox11 [K02258]
- Smed_0519: Cytochrome c oxidase subunit I type [K02274; EC 7.1.1.9]
- Smed_2426: Cytochrome c oxidase subunit I type [K02274; EC 7.1.1.9]
- Smed_6355: Cytochrome c oxidase subunit I type [K02274; EC 7.1.1.9]
- Smed_0518: Cytochrome c oxidase subunit II [K02275; EC 7.1.1.9]
- Smed_2425: cytochrome c oxidase subunit II [K02275; EC 7.1.1.9]
- Smed_4760: Cytochrome c oxidase subunit II [K02275; EC 7.1.1.9]
- Smed_6354: Cytochrome c oxidase subunit II [K02275; EC 7.1.1.9]
- Smed_0523: cytochrome c oxidase subunit III [K02276; EC 7.1.1.9]
- Smed_2427: cytochrome c oxidase subunit III [K02276; EC 7.1.1.9]
- Smed_2428: cytochrome c oxidase subunit III [K02276; EC 7.1.1.9]
- Smed_6356: putative cytochrome c oxidase subunit III protein [K02276; EC 7.1.1.9]
- Smed_2429: conserved hypothetical protein [K02277; EC 7.1.1.9]
- Smed_4370: Cytochrome o ubiquinol oxidase subunit III [K02299]
- Smed_4369: Cytochrome o ubiquinol oxidase subunit IV [K02300]
- Smed_0100: RbsD or FucU transport [K02431; EC 5.1.3.29]
- Smed_4633: RbsD or FucU transport [K02431; EC 5.1.3.29]
- Smed_2088: Peptidoglycan glycosyltransferase [K03587; EC 3.4.16.4]
- Smed_5367: Peptidoglycan glycosyltransferase [K03587; EC 3.4.16.4]
- Smed_3121: monofunctional biosynthetic peptidoglycan transglycosylase [K03814; EC 2.4.99.28]
- Smed_1968: FAD-dependent pyridine nucleotide-disulphide oxidoreductase [K03885; EC 1.6.5.9]
- Smed_5824: FAD-dependent pyridine nucleotide-disulphide oxidoreductase [K03885; EC 1.6.5.9]
- Smed_0203: penicillin-binding protein, 1A family [K05366; EC 2.4.99.28, 3.4.16.4]
- Smed_0626: penicillin-binding protein, 1A family [K05366; EC 2.4.99.28, 3.4.16.4]
- Smed_0960: penicillin-binding protein, 1A family [K05366; EC 2.4.99.28, 3.4.16.4]
- Smed_3388: penicillin-binding protein, 1A family [K05366; EC 2.4.99.28, 3.4.16.4]
- Smed_4628: penicillin-binding protein 1C [K05367; EC 2.4.99.28]
- Smed_0506: Serine-type D-Ala-D-Ala carboxypeptidase [K07258; EC 3.4.16.4]
- Smed_1293: Serine-type D-Ala-D-Ala carboxypeptidase [K07258; EC 3.4.16.4]
- Smed_2424: cytochrome c class I [K08738]
- Smed_3426: cytochrome c class I [K08738]
- Smed_3944: cytochrome c class I [K08738]
- Smed_5500: cytochrome c class I [K08738]
- Smed_6323: cytochrome c class I [K08738]
- Smed_4762: Cytochrome c oxidase subunit I type [K15408; EC 7.1.1.9]
- Smed_6297: conserved hypothetical protein [K24843]

[Modules complete in this genome]
- Valine/isoleucine biosynthesis, pyruvate => valine / 2-oxobutanoate => isoleucine (M00019)
- Serine biosynthesis, glycerate-3P => serine (M00020)
- Cysteine biosynthesis, serine => cysteine (M00021)
- Shikimate pathway, phosphoenolpyruvate + erythrose-4P => chorismate (M00022)
- Tryptophan biosynthesis, chorismate => tryptophan (M00023)
- Phenylalanine biosynthesis, chorismate => phenylpyruvate => phenylalanine (M00024)
- Tetrahydrofolate biosynthesis, GTP => THF (M00126)
- Histidine biosynthesis, PRPP => histidine (M00026)
- Ornithine biosynthesis, glutamate => ornithine (M00028)
- Pyrimidine degradation, uracil => beta-alanine, thymine => 3-aminoisobutanoate (M00046)
- De novo purine biosynthesis, PRPP + glutamine => IMP (M00048)
- Adenine ribonucleotide biosynthesis, IMP => ADP,ATP (M00049)
- Guanine ribonucleotide biosynthesis, IMP => GDP,GTP (M00050)
- Pyrimidine ribonucleotide biosynthesis, UMP => UDP/UTP,CDP/CTP (M00052)
- Cytochrome c oxidase, cbb3-type (M00156)
- Polyamine biosynthesis, arginine => ornithine => putrescine (M00134)
- Leucine degradation, leucine => acetoacetate + acetyl-CoA (M00036)
- Tyrosine biosynthesis, chorismate => arogenate => tyrosine (M00040)
- beta-Oxidation, acyl-CoA synthesis (M00086)
- Glucuronate degradation, glucuronate => pyruvate + glyceraldehyde-3P (M00061)
- C1-unit interconversion, prokaryotes (M00140)
- Tyrosine degradation, tyrosine => homogentisate (M00044)
- Histidine degradation, histidine => N-formiminoglutamate => glutamate (M00045)
- NADH:quinone oxidoreductase, prokaryotes (M00144)
- Succinate dehydrogenase, prokaryotes (M00149)
- Citrate cycle, first carbon oxidation, oxaloacetate => 2-oxoglutarate (M00010)
- Citrate cycle, second carbon oxidation, 2-oxoglutarate => oxaloacetate (M00011)
- Glyoxylate cycle (M00012)
- Glycolysis, core module involving three-carbon compounds (M00002)
- Gluconeogenesis, oxaloacetate => fructose-6P (M00003)
- Pentose phosphate pathway (Pentose phosphate cycle) (M00004)
- PRPP biosynthesis, ribose-5P => PRPP (M00005)
- Pentose phosphate pathway, oxidative phase, glucose-6P => ribulose-5P (M00006)
- NAD biosynthesis, aspartate => quinolinate => NAD (M00115)
- Glutathione biosynthesis, glutamate => glutathione (M00118)
- Pentose phosphate pathway, non-oxidative phase, fructose-6P => ribose-5P (M00007)
- Entner-Doudoroff pathway, glucose-6P => glyceraldehyde-3P + pyruvate (M00008)
- Citrate cycle (TCA cycle, Krebs cycle) (M00009)
- Proline biosynthesis, glutamate => proline (M00015)
- Lysine biosynthesis, succinyl-DAP pathway, aspartate => lysine (M00016)
- Threonine biosynthesis, aspartate => homoserine => threonine (M00018)
- Coenzyme A biosynthesis, pantothenate => CoA (M00120)
- Propanoyl-CoA metabolism, propanoyl-CoA => succinyl-CoA (M00741)
- Cytochrome bc1 complex respiratory unit (M00151)
- Cytochrome c oxidase, prokaryotes (M00155)
- UDP-Glc biosynthesis, Glc => UDP-Glc (M00549)
- Galactonate degradation, De Ley-Doudoroff pathway, galactonate => glycerate-3P (M00552)
- Betaine biosynthesis, choline => betaine (M00555)
- Glycine cleavage system (M00621)
- Cytochrome o ubiquinol oxidase (M00417)
- Assimilatory nitrate reduction, nitrate => ammonia (M00531)
- Trehalose biosynthesis, D-glucose-1P => trehalose (M00565)
- Isoleucine biosynthesis, threonine => 2-oxobutanoate => isoleucine (M00570)
- F-type ATPase, prokaryotes and chloroplasts (M00157)
- Phosphate acetyltransferase-acetate kinase pathway, acetyl-CoA => acetate (M00579)
- Leucine biosynthesis, 2-oxoisovalerate => 2-oxoisocaproate (M00432)
- Fatty acid biosynthesis, initiation (M00082)
- Fatty acid biosynthesis, elongation (M00083)
- Pyruvate oxidation, pyruvate => acetyl-CoA (M00307)
- Phosphatidylcholine (PC) biosynthesis, PE => PC (M00091)
- Phosphatidylethanolamine (PE) biosynthesis, PA => PS => PE (M00093)
- Reductive pentose phosphate cycle (Calvin cycle) (M00165)
- CAM (Crassulacean acid metabolism), light (M00169)
- Nitrogen fixation, nitrogen => ammonia (M00175)
- Arginine biosynthesis, ornithine => arginine (M00844)
- dTDP-L-Rha biosynthesis, Glc-1P => dTDP-L-Rha (M00793)
- Glycogen biosynthesis, glucose-1P => glycogen/starch (M00854)
- Lipoic acid biosynthesis, plants and bacteria, octanoyl-ACP => dihydrolipoyl-E2/H (M00881)
- Molybdenum cofactor biosynthesis, GTP => molybdenum cofactor (M00880)
- Betaine degradation, bacteria, betaine => pyruvate (M00975)
- Proline degradation, proline => glutamate (M00970)
- Guanine ribonucleotide degradation, GMP => Urate (M00959)
- Cobalamin biosynthesis, aerobic, uroporphyrinogen III => precorrin 2 => cobyrinate a,c-diamide (M00925)
- UDP-GlcNAc biosynthesis, prokaryotes, Fru-6P => UDP-GlcNAc (M00909)
- Adenine ribonucleotide degradation, AMP => Urate (M00958)
- Ectoine degradation, ectoine => aspartate (M00919)
- UDP-MurNAc biosynthesis, Fru-6P => UDP-MurNAc (M00995)
- PreQ1 biosynthesis, GTP => 7-Aminomethyl-7-deazaguanine (M00988)
- UDP-Xyl/L-Ara biosynthesis, UDP-Glc => UDP-Xyl => UDP-L-Ala (M00997)
- UDP-GlcA/GalA biosynthesis, UDP-Glc => UDP-GlcA => UDP-GalA (M00999)
- UDP-Galf biosynthesis, UDP-Glc => UDP-Galf (M01004)
- GDP-Man biosynthesis, Fru-6P => GDP-Man (M01000)

[Related pathways]
- Glycolysis / Gluconeogenesis; Citrate cycle (TCA cycle); Pentose phosphate pathway; Pentose and glucuronate interconversions; Fructose and mannose metabolism; Galactose metabolism; Ascorbate and aldarate metabolism; Fatty acid biosynthesis; Fatty acid degradation; Ubiquinone and other terpenoid-quinone biosynthesis; Oxidative phosphorylation; Arginine biosynthesis; Purine metabolism; Pyrimidine metabolism; Alanine, aspartate and glutamate metabolism; Glycine, serine and threonine metabolism; Monobactam biosynthesis; Cysteine and methionine metabolism; Valine, leucine and isoleucine degradation; Valine, leucine and isoleucine biosynthesis; Lysine biosynthesis; Lysine degradation; Arginine and proline metabolism; Carbapenem biosynthesis; Histidine metabolism; Tyrosine metabolism; Phenylalanine metabolism; Chlorocyclohexane and chlorobenzene degradation; Benzoate degradation; Fluorobenzoate degradation; Tryptophan metabolism; Phenylalanine, tyrosine and tryptophan biosynthesis; Novobiocin biosynthesis; beta-Alanine metabolism; Taurine and hypotaurine metabolism; Phosphonate and phosphinate metabolism; Selenocompound metabolism; Cyanoamino acid metabolism; D-Amino acid metabolism; Glutathione metabolism; Starch and sucrose metabolism; Other glycan degradation; Amino sugar and nucleotide sugar metabolism; Streptomycin biosynthesis; Polyketide sugar unit biosynthesis; Acarbose and validamycin biosynthesis; Lipopolysaccharide biosynthesis; O-Antigen nucleotide sugar biosynthesis; Exopolysaccharide biosynthesis; Peptidoglycan biosynthesis; Teichoic acid biosynthesis; Glycerolipid metabolism; Inositol phosphate metabolism; Glycerophospholipid metabolism; Sphingolipid metabolism; Pyruvate metabolism; Xylene degradation; Toluene degradation; Chloroalkane and chloroalkene degradation; Naphthalene degradation; Aminobenzoate degradation; Glyoxylate and dicarboxylate metabolism; Nitrotoluene degradation; Propanoate metabolism; Styrene degradation; Butanoate metabolism; C5-Branched dibasic acid metabolism; One carbon pool by folate; Methane metabolism; Carbon fixation by Calvin cycle; Other carbon fixation pathways; Thiamine metabolism; Riboflavin metabolism; Vitamin B6 metabolism; Nicotinate and nicotinamide metabolism; Pantothenate and CoA biosynthesis; Biotin metabolism; Lipoic acid metabolism; Folate biosynthesis; Atrazine degradation; Porphyrin metabolism; Terpenoid backbone biosynthesis; Carotenoid biosynthesis; Pinene, camphor and geraniol degradation; Nitrogen metabolism; Sulfur metabolism; Caprolactam degradation; Degradation of flavonoids; Biosynthesis of various plant secondary metabolites; Biosynthesis of unsaturated fatty acids
